Cardiolipin Biosynthesis CL(22:5(4Z,7Z,10Z,13Z,16Z)/14:0/16:0/18:2(9Z,12Z)) (SMP0229563)

Organism: Homo sapiens
Category: Metabolite Pathway / Metabolic

Description:
Cardiolipin (CL) is an important component of the inner mitochondrial membrane where it constitutes about 20% of the total lipid composition. It is essential for the optimal function of numerous enzymes that are involved in mitochondrial energy metabolism (Wikipedia). Cardiolipin biosynthesis occurs mainly in the mitochondria, but there also exists an alternative synthesis route for CDP-diacylglycerol that takes place in the endoplasmic reticulum. This second route may supplement this pathway. All membrane-localized enzymes are coloured dark green in the image. First, dihydroxyacetone phosphate (or glycerone phosphate) from glycolysis is used by the cytosolic enzyme glycerol-3-phosphate dehydrogenase [NAD(+)] to synthesize sn-glycerol 3-phosphate. Second, the mitochondrial outer membrane enzyme glycerol-3-phosphate acyltransferase esterifies an acyl-group to the sn-1 position of sn-glycerol 3-phosphate to form 1-acyl-sn-glycerol 3-phosphate (lysophosphatidic acid or LPA). Third, the enzyme 1-acyl-sn-glycerol-3-phosphate acyltransferase converts LPA into phosphatidic acid (PA or 1,2-diacyl-sn-glycerol 3-phosphate) by esterifying an acyl-group to the sn-2 position of the glycerol backbone. PA is then transferred to the inner mitochondrial membrane to continue cardiolipin synthesis. Fourth, magnesium-dependent phosphatidate cytidylyltransferase catalyzes the conversion of PA into CDP-diacylglycerol. Fifth, CDP-diacylglycerol--glycerol-3-phosphate 3-phosphatidyltransferase synthesizes phosphatidylglycerophosphate (PGP). Sixth, phosphatidylglycerophosphatase and protein-tyrosine phosphatase dephosphorylates PGP to form phosphatidylglycerol (PG). Last, cardiolipin synthase catalyzes the synthesis of cardiolipin by transferring a phosphatidyl group from a second CDP-diacylglycerol to PG. It requires a divalent metal cation cofactor.

Proteins:
Glycerol-3-phosphate dehydrogenase [NAD(+)], cytoplasmic (GPD1, P21695); 1-Acyl-sn-glycerol-3-phosphate acyltransferase epsilon (AGPAT5, Q9NUQ2); Phosphatidate cytidylyltransferase 2 (CDS2, O95674); CDP-diacylglycerol--glycerol-3-phosphate 3-phosphatidyltransferase, mitochondrial (PGS1, Q32NB8); Phosphatidylglycerophosphatase and protein-tyrosine phosphatase 1 (PTPMT1, Q8WUK0); Cardiolipin synthase (CRLS1, Q9UJA2); Glycerol-3-phosphate acyltransferase

Genes in the diagram:
GPAM

Metabolites:
CDP-DG(16:0/18:2(9Z,12Z)); Coenzyme A; Cytidine monophosphate; Cytidine triphosphate; Dihydroxyacetone phosphate; Glycerol 3-phosphate; Hydrogen Ion; LysoPA(22:5(4Z,7Z,10Z,13Z,16Z)/0:0); NAD; NADH; Osbondoyl-CoA; PA(22:5(4Z,7Z,10Z,13Z,16Z)/14:0); PG(16:0/16:0); Phosphate; Pyrophosphate; Tetradecanoyl-CoA ; Water

Reactions among these elements:
1. Dihydroxyacetone phosphate + NADH => Glycerol 3-phosphate + NAD; enzyme: Glycerol-3-phosphate dehydrogenase [NAD(+)], cytoplasmic (GPD1)
2. Osbondoyl-CoA + Glycerol 3-phosphate => Coenzyme A + LysoPA(22:5(4Z,7Z,10Z,13Z,16Z)/0:0); enzyme: Glycerol-3-phosphate acyltransferase (GPAM)

References:
PMID 16678169, PMID 21173190, PMID 22409430, PMID 16460752, PMID 24549054, PMID 7772607, PMID 14702039, PMID 17974005